Biotin metabolism in Campylobacter coli 1098
Subsystem of AGORA2 Campylobacter coli 1098, a genome-scale metabolic model of Campylobacter coli 1098, version 2.01. It holds 15 reactions and 6 genes.

reaction | equation | compartment | EC | gene rule | PMID
8-amino-7-oxononanoate synthase | L-alanine + H+ + Pimeloyl-CoA ⇌ 8-Amino-7-oxononanoate + CO2 + CoA | cytosol | 2.3.1.47 | - | -
adenosylmethionine-8-amino-7-oxononanoate transaminase | 8-Amino-7-oxononanoate + S-Adenosyl-L-methionine ⇌ S-Adenosyl-4-methylthio-2-oxobutanoate + 7,8-Diaminononanoate | cytosol | 2.6.1.62 | 887291.3.1074.peg | -
dethiobiotin synthase | ATP + CO2 + 7,8-Diaminononanoate → ADP + Dethiobiotin + 3 H+ + phosphate | cytosol | 6.3.3.3 | 887291.3.1073.peg | -
Biotin synthase | S-Adenosyl-L-methionine + Dethiobiotin + Sulfur → Biotin + 5-Deoxyadenosine + H+ + L-methionine | cytosol | 2.8.1.6 | 887291.3.1463.peg | -
biotin-carboxyl-carrier-protein:carbon-dioxide ligase (ADP-forming) | Holocarboxylase (biotin covalent bound to Lys residue of apoC) + ATP + Bicarbonate → ADP + Carboxybiotin-carboxyl-carrier protein + H+ + phosphate | cytosol | - | CCO23_RS02680 and unknown gene and CCO23_RS02675 and unknown gene | -
Malonyl-CoA methyltransferase BioC | S-Adenosyl-L-methionine + Malonyl-CoA → S-Adenosyl-L-homocysteine + Malonyl-CoA methyl ester | cytosol | 2.1.1.197 | - | -
Malonyl-CoA condensation catalyzed by FabH | H+ + Malonyl-[acyl-carrier protein] + Malonyl-CoA methyl ester → 3-ketoglutaryl-ACP methyl ester + CO2 + CoA | cytosol | - | - | -
3-ketoacyl-ACP-reductase (FabG) | 3-ketoglutaryl-ACP methyl ester + H+ + NADPH → 3-hydroxyglutaryl-ACP methyl ester + NADP+ | cytosol | - | - | -
3-hydroxyacyl-ACP-dehydratase (FabZ) | 3-hydroxyglutaryl-ACP methyl ester → Enoylglutaryl-ACP methyl ester + H2O | cytosol | - | - | -
Enoyl-ACP-reductase (FabI) | Enoylglutaryl-ACP methyl ester + H+ + NADPH → Glutaryl-ACP methyl ester + NADP+ | cytosol | - | - | -
Glutaryl-ACP condensation catalyzed by FabB or FabF | Glutaryl-ACP methyl ester + H+ + Malonyl-[acyl-carrier protein] → 3-ketopimeloyl-ACP methyl ester + acyl carrier protein + CO2 | cytosol | - | - | -
3-ketoacyl-ACP-reductase (FabG) | 3-ketopimeloyl-ACP methyl ester + H+ + NADPH → 3-hydroxypimeloyl-ACP methyl ester + NADP+ | cytosol | - | - | -
3-hydroxyacyl-ACP-dehydratase (FabZ) | 3-hydroxypimeloyl-ACP methyl ester → Enoylpimeloyl-ACP methyl ester + H2O | cytosol | - | - | -
Enoyl-ACP-reductase (FabI) | Enoylpimeloyl-ACP methyl ester + H+ + NADPH → NADP+ + Pimeloyl-ACP methyl ester | cytosol | - | - | -
Cleavage of ester from pimeloyl-ACP methyl ester (BioH) | H2O + Pimeloyl-ACP methyl ester → H+ + methanol + Pimeloyl-ACP | cytosol | 3.1.1.85 | 887291.3.1076_7.peg | -